46228.0 (lanl/friendlyNets): Valine, leucine and isoleucine biosynthesis
Organism: [Ruminococcus] lactaris
10 reactions and 10 genes.
The model file names no subsystems; reactions are grouped by the subsystem or pathway that their identifiers have in BiGG, VMH, KEGG or MetaCyc, so a group may be only a fragment of its pathway.

1. acetyl-CoA:3-methyl-2-oxobutanoate C-acetyltransferase (thioester-hydrolysing, carboxymethyl-forming) (rxn00902_c0), EC 2.3.3.13, 4.1.3.12
   H2O + Acetyl-CoA + 3-Methyl-2-oxobutanoate -> 2-Isopropylmalate + CoA + H+  (cytosol)
   Genes: WP_270187994.1

2. 2-Isopropylmalate hydro-lyase (rxn02789_c0), EC 4.2.1.33
   2-Isopropylmalate <-> H2O + 2-Isopropylmaleate  (cytosol)
   Genes: WP_117687917.1 or (WP_117687917.1 and WP_226969433.1) or WP_226969433.1

3. 3-Isopropylmalate hydro-lyase (rxn02811_c0), EC 4.2.1.33
   3-Isopropylmalate <-> 2-Isopropylmaleate + H2O  (cytosol)
   Genes: WP_117687917.1 or (WP_117687917.1 and WP_226969433.1) or WP_226969433.1

4. (R)-2,3-Dihydroxy-3-methylpentanoate:NADP+ oxidoreductase (isomerizing) (rxn03435_c0), EC 1.1.1.86
   2,3-Dihydroxy-3-methylvalerate + NADP <-> (R)-3-Hydroxy-3-methyl-2-oxopentanoate + NADPH + H+  (cytosol)
   Genes: WP_118213088.1

5. 3-Isopropylmalate:NAD+ oxidoreductase (rxn03062_c0), EC 1.1.1.85
   NAD + 3-Isopropylmalate <-> 2-isopropyl-3-oxosuccinate + NADH + H+  (cytosol)
   Genes: WP_270187744.1

6. 2-Oxo-4-methyl-3-carboxypentanoate decarboxylation (rxn01208_c0)
   H+ + 2-isopropyl-3-oxosuccinate -> CO2 + 4MOP  (cytosol)

7. (R)-2,3-Dihydroxy-3-methylpentanoate hydro-lyase (rxn03437_c0), EC 4.2.1.9
   2,3-Dihydroxy-3-methylvalerate -> H2O + 3MOP  (cytosol)
   Genes: WP_270187745.1

8. (2R,3S)-3-methylmalate:NAD+ oxidoreductase (rxn00735_c0), EC 1.1.1.85
   NADH + CO2 + 2-Oxobutyrate <-> D-erythro-3-Methylmalate + NAD  (cytosol)
   Genes: WP_270187744.1

9. (R)-2,3-Dihydroxy-3-methylbutanoate:NADP+ oxidoreductase (isomerizing) (rxn03068_c0), EC 1.1.1.86
   NADP + 2,3-Dihydroxy-isovalerate <-> 2-Oxo-3-hydroxyisovalerate + NADPH + H+  (cytosol)
   Genes: WP_118213088.1

10. pyruvate:2-oxobutanoate acetaldehydetransferase (decarboxylating) (rxn08043_c0), EC 2.2.1.6
   Pyruvate + H+ + 2-Oxobutyrate -> 2-Aceto-2-hydroxybutanoate + CO2  (cytosol)
   Genes: WP_005610175.1 or WP_117688563.1 or WP_005611826.1 or WP_044904990.1

Genes: WP_270187994.1, WP_118213088.1, WP_117687917.1, WP_226969433.1, WP_270187744.1, WP_270187745.1, WP_005610175.1, WP_117688563.1, WP_005611826.1, WP_044904990.1